Path2Models BMID000000142013: Glyoxylate and dicarboxylate metabolism
Organism: Campylobacter jejuni subsp. jejuni serotype O:23/36 (strain 81-176)
15 reactions and 15 genes.
The model assigns no subsystems; reactions are grouped by the KEGG pathway of their KEGG reaction, so a group may be only a fragment of its pathway. Arrows are two-way because the pipeline did not curate directions.

reaction | equation | compartment | EC | gene rule | PMID
MNXR30609_i: isocitrate hydro-lyase (cis-aconitate-forming) | H2O + cis-aconitate(3-) <-> isocitrate(3-) | intracellular | 4.2.1.3 | CJJ81176_0852 | -
MNXR443_i: citrate hydro-lyase (cis-aconitate-forming) | H2O + cis-aconitate(3-) <-> citrate | intracellular | 4.2.1.3, 4.2.1.4 | CJJ81176_0852 | -
MNXR1298_i: acetyl-CoA:oxaloacetate C-acetyltransferase (thioester-hydrolysing) | H2O + acetyl-CoA(4-) + oxaloacetate <-> H(+) + CoA + citrate | intracellular | 2.3.3.1, 2.3.3.3, 4.1.3.7 | CJJ81176_1675 | -
MNXR32767_i: L-Glutamate:ammonia ligase (ADP-forming) | H(+) + L-glutamine zwitterion + ADP + phosphate <-> NH4(+) + ATP + L-glutamate | intracellular | 6.3.1.2 | CJJ81176_0722 | -
MNXR2317_i: 10-Formyltetrahydrofolate amidohydrolase | H2O + 10-formyltetrahydrofolate(2-) <-> H(+) + formate + (6S)-5,6,7,8-tetrahydrofolate | intracellular | 3.5.1.10 | CJJ81176_0811 | -
MNXR2200_i: Formate:NAD+ oxidoreductase | formate + NAD(+) <-> NADH(2-) + CO(2) | intracellular | 1.2.1.2 | CJJ81176_1501 or CJJ81176_1502 or CJJ81176_1503 or CJJ81176_1504 | -
MNXR3464_i: (S)-malate:NAD+ oxidoreductase | H(+) + NADH(2-) + oxaloacetate <-> NAD(+) + (S)-malate | intracellular | 1.1.1.299, 1.1.1.37, 1.1.1.38 | CJJ81176_0557 | -
MNXR2759_i: Glycolate:NAD+ oxidoreductase | H(+) + NADH(2-) + glyoxylate <-> glycolate + NAD(+) | intracellular | 1.1.1.26, 1.1.1.29, 1.1.1.79 | CJJ81176_0112 or CJJ81176_1226 | -
MNXR2764_i: Glycolate:oxygen 2-oxidoreductase | hydrogen peroxide + glyoxylate <-> glycolate + dioxygen | intracellular | 1.1.3.-, 1.1.3.15 | CJJ81176_0112 or CJJ81176_1226 | -
MNXR4193_i: 2-Phosphoglycolate phosphohydrolase | H2O + 2-phosphonatoglycolate(3-) <-> glycolate + phosphate | intracellular | 3.1.3.18 | CJJ81176_1247 or CJJ81176_1470 | -
MNXR2760_i: glycolate:NADP+ oxidoreductase | H(+) + NADPH + glyoxylate <-> glycolate + NADP(+) | intracellular | 1.1.1.26, 1.1.1.79 | CJJ81176_0112 or CJJ81176_1226 | -
MNXR56637_i: glycolate:acceptor 2-oxidoreductase | AH2 + glyoxylate <-> glycolate + an oxidized electron acceptor | intracellular | 1.1.99.14 | CJJ81176_0112 or CJJ81176_1226 | -
MNXR1045_i: hydrogen-peroxide:hydrogen-peroxide oxidoreductase | 2 H2O + dioxygen <-> 2 hydrogen peroxide | intracellular | 1.11.1.21, 1.11.1.6 | CJJ81176_1387 | -
MNXR2619_i: 5,10-Methylenetetrahydrofolate:glycine hydroxymethyltransferase | (6R)-5,10-methylenetetrahydrofolate + H2O + glycine <-> L-serine + (6S)-5,6,7,8-tetrahydrofolate | intracellular | 2.1.2.1 | CJJ81176_0425 | -
MNXR5465_i: L-Serine:glyoxylate aminotransferase | L-serine + glyoxylate <-> glycine + 3-hydroxypyruvate | intracellular | 2.6.1.45 | CJJ81176_0425 | -